output_orthofinder_from_HS (PaulineGHG/aucomana): nucleoside and nucleotide degradation (archaea)
Organism: an organism or community that the file does not name
4 reactions and 3 genes.

1. purine nucleoside phosphorylase
   adenosine + phosphate ⇌ adenine + α-D-ribose-1-phosphate  (cytosol)
   Genes: EC042_4881

2. purine nucleoside phosphorylase
   guanosine + phosphate ⇌ guanine + α-D-ribose-1-phosphate  (cytosol)
   Genes: EC042_4881

3. uridine phosphorylase
   phosphate + uridine ⇌ α-D-ribose-1-phosphate + uracil  (cytosol)
   Genes: EC042_4211

4. uridine kinase
   cytidine + ATP → CMP + ADP + H+  (cytosol)
   Genes: EC042_2304